A KEGG organism pathway
Organism: Geobacter sp. SVR (Prokaryotes > Bacteria > Thermodesulfobacteriota > Geobacter)
Projected from a reference pathway through KEGG orthologs, so not all of it need apply to this organism.

## Reaction sequence 1 (genes listed for only part of it)
1) L-Leucine <=> 4-Methyl-2-oxopentanoate. L-Leucine + 2-Oxoglutarate <=> 4-Methyl-2-oxopentanoate + L-Glutamate (R01090, EC 2.6.1.42). Catalysed by branched-chain amino acid aminotransferase: ilvE (GSVR_29900).
2) 4-Methyl-2-oxopentanoate + Enzyme N6-(lipoyl)lysine => [Dihydrolipoyllysine-residue (2-methylpropanoyl)transferase] S-(3-methylbutanoyl)dihydrolipoyllysine. Reaction R07601 then R07602. No gene is listed for this step.
3) [Dihydrolipoyllysine-residue (2-methylpropanoyl)transferase] S-(3-methylbutanoyl)dihydrolipoyllysine => 3-Methylbutanoyl-CoA + Enzyme N6-(dihydrolipoyl)lysine. Reaction R04097. No gene is listed for this step.
4) Enzyme N6-(dihydrolipoyl)lysine => Enzyme N6-(lipoyl)lysine. Enzyme N6-(dihydrolipoyl)lysine + NAD+ <=> Enzyme N6-(lipoyl)lysine + NADH + H+ (R07618, EC 1.8.1.4). Catalysed by dihydrolipoyl dehydrogenase: lpdA-1 (GSVR_18120).
5) From the product of step 3: 3-Methylbutanoyl-CoA => 3-Methylcrotonyl-CoA. 3-Methylbutanoyl-CoA + FAD <=> 3-Methylcrotonyl-CoA + FADH2 (R04095, EC 1.3.8.4). Catalysed by isovaleryl-CoA dehydrogenase: GSVR_10720.
6) 3-Methylcrotonyl-CoA => 3-Methylglutaconyl-CoA. ATP + 3-Methylcrotonyl-CoA + HCO3- <=> ADP + Orthophosphate + 3-Methylglutaconyl-CoA (R04138, EC 6.4.1.4). Catalysed by 3-methylcrotonyl-CoA carboxylase alpha subunit: GSVR_10750; 3-methylcrotonyl-CoA carboxylase beta subunit: GSVR_10730.
7) 3-Methylglutaconyl-CoA <=> (S)-3-Hydroxy-3-methylglutaryl-CoA. (S)-3-Hydroxy-3-methylglutaryl-CoA <=> 3-Methylglutaconyl-CoA + H2O (R02085, EC 4.2.1.18). Catalysed by methylglutaconyl-CoA hydratase: GSVR_10740.
8) (S)-3-Hydroxy-3-methylglutaryl-CoA => Acetoacetate. (S)-3-Hydroxy-3-methylglutaryl-CoA <=> Acetyl-CoA + Acetoacetate (R01360, EC 4.1.3.4). Catalysed by hydroxymethylglutaryl-CoA lyase: leuA_1 (GSVR_10760).

## Reaction sequence 2 (genes listed for only part of it)
1) Propanoyl-CoA => (S)-Methylmalonyl-CoA. Reaction R01859. No gene is listed for this step.
2) (S)-Methylmalonyl-CoA <=> (R)-Methylmalonyl-CoA. (R)-Methylmalonyl-CoA <=> (S)-Methylmalonyl-CoA (R02765, EC 5.1.99.1). Catalysed by methylmalonyl-CoA/ethylmalonyl-CoA epimerase: mceE (GSVR_39740).
3) (R)-Methylmalonyl-CoA <=> Succinyl-CoA (R00833, EC 5.4.99.2). Catalysed by methylmalonyl-CoA mutase, N-terminal domain: GSVR_39730; methylmalonyl-CoA mutase, C-terminal domain: GSVR_41630.

## Further reactions
  (S)-2-Methylbutanoyl-CoA => 2-Methylbut-2-enoyl-CoA. (S)-2-Methylbutanoyl-CoA + Acceptor <=> 2-Methylbut-2-enoyl-CoA + Reduced acceptor (R03172, EC 1.3.8.1). Catalysed by butyryl-CoA dehydrogenase: bcd (GSVR_10870), GSVR_10920.
  Acetyl-CoA <=> Acetoacetyl-CoA. 2 Acetyl-CoA <=> CoA + Acetoacetyl-CoA (R00238, EC 2.3.1.9). Catalysed by acetyl-CoA C-acetyltransferase: thlA (GSVR_10840), GSVR_40900.
  2-Methylpropanoyl-CoA => 2-Methylprop-2-enoyl-CoA. 2-Methylpropanoyl-CoA + Acceptor <=> 2-Methylprop-2-enoyl-CoA + Reduced acceptor (R02661, EC 1.3.8.1). Catalysed by butyryl-CoA dehydrogenase: bcd, GSVR_10920.
  (S)-3-Hydroxyisobutyrate <=> (S)-Methylmalonate semialdehyde. (S)-3-Hydroxyisobutyrate + NAD+ <=> (S)-Methylmalonate semialdehyde + NADH + H+ (R05066, EC 1.1.1.31). Catalysed by 3-hydroxyisobutyrate dehydrogenase: GSVR_13470, ghr (GSVR_29390).
  Acetoacetate <=> Acetoacetyl-CoA. Succinyl-CoA + Acetoacetate <=> Succinate + Acetoacetyl-CoA (R00410, EC 2.8.3.5). Catalysed by 3-oxoacid CoA-transferase subunit A: scoA (GSVR_40920); 3-oxoacid CoA-transferase subunit B: GSVR_40910.
  L-Valine <=> 3-Methyl-2-oxobutanoic acid. L-Valine + 2-Oxoglutarate <=> 3-Methyl-2-oxobutanoic acid + L-Glutamate (R01214, EC 2.6.1.42). Catalysed by branched-chain amino acid aminotransferase: ilvE.
  L-Isoleucine <=> (S)-3-Methyl-2-oxopentanoic acid. L-Isoleucine + 2-Oxoglutarate <=> (S)-3-Methyl-2-oxopentanoic acid + L-Glutamate (R02199, EC 2.6.1.42). Catalysed by branched-chain amino acid aminotransferase: ilvE.

This pathway is Valine, leucine and isoleucine degradation - Geobacter sp. SVR.
KEGG pathway gev00280
Class: Metabolism > Amino acid metabolism
